AGORA2 Burkholderia cepacia GG4: genome-scale metabolic model of Burkholderia cepacia GG4 (version 2.01)
AGORA2 reconstructs the metabolism of human-associated microbes: drafts from KBase/ModelSEED refined with the DEMETER pipeline (Heinken et al. 2023, PMID 36658342).

The model has 1981 reactions, 1659 metabolites and 1300 genes. Metabolites by compartment: cytosol 1273, extracellular space 193, periplasm 193.

Subsystems (reactions, genes):
- Transport, periplasmatic: 419, 0
- Exchange/demand reaction: 211, 110
- Glycerophospholipid metabolism: 184, 34
- Fatty acid synthesis: 131, 71
- Nucleotide interconversion: 67, 50
- Valine, leucine, and isoleucine metabolism: 48, 60
- Arginine and proline metabolism: 42, 70
- Cell wall biosynthesis: 36, 30
- Vitamin B12 metabolism: 34, 36
- Folate metabolism: 31, 30
- Lipopolysaccharide biosynthesis: 30, 20
- Pentose phosphate pathway: 29, 28
- Glycolysis/gluconeogenesis: 29, 46
- Glycine, serine, alanine, and threonine metabolism: 28, 57
- Glyoxylate and dicarboxylate metabolism: 27, 52
- Citric acid cycle: 25, 29
- Reactions with no subsystem: 25, 16
- Phenylalanine metabolism: 21, 45
- Pentose and glucuronate interconversions: 20, 23
- Ubiquinone and other terpenoid-quinone biosynthesis: 20, 13
- Methionine and cysteine metabolism: 20, 37
- Histidine metabolism: 20, 35
- Tyrosine metabolism: 18, 44
- Peptide metabolism: 18, 9
- NAD metabolism: 18, 21
- Fructose and mannose metabolism: 18, 24
- Lysine metabolism: 17, 20
- Biotin metabolism: 17, 11
- Tryptophan metabolism: 17, 28
- Terpenoid backbone biosynthesis: 17, 13
- Vitamin B6 metabolism: 16, 23
- Butanoate metabolism: 16, 31
- Pyruvate metabolism: 15, 38
- Propanoate metabolism: 14, 31
- Purine catabolism: 14, 23
- Glutamate metabolism: 14, 20
- Aminosugar metabolism: 14, 24
- Alanine and aspartate metabolism: 13, 37
- Thiamine metabolism: 13, 14
- Vitamin B2 metabolism: 13, 22
- CoA synthesis: 12, 15
- Purine synthesis: 12, 12
- Pyrimidine catabolism: 11, 16
- Ascorbate and aldarate metabolism: 10, 14
- Fatty acid oxidation: 10, 14
- Pyrimidine synthesis: 10, 18
- Benzoate degradation: 9, 13
- Inositol phosphate metabolism: 9, 7
- Glutathione metabolism: 9, 22
- Drug metabolism: 9, 5
- Heme synthesis: 9, 9
- Sulfur metabolism: 8, 21
- Starch and sucrose metabolism: 8, 11
- Urea cycle: 7, 11
- Nitrogen metabolism: 7, 5
- Beta-alanine metabolism: 6, 21
- Galactose metabolism: 6, 12
- Cholesterol metabolism: 5, 7
- Unassigned: 5, 9
- Nucleotide salvage pathway: 4, 4
- Others: 4, 10
- Aminobenzoate degradation: 3, 6
- ROS detoxification: 3, 6
- Transport, extracellular: 2, 1
- Nucleotide sugar metabolism: 2, 2
- tRNA Charging: 2, 2
- Tetrahydrobiopterin metabolism: 2, 3
- Miscellaneous: 2, 6
- Vitamin A metabolism: 2, 9
- Bile acid synthesis: 2, 9
- Selenoamino acid metabolism: 2, 2
- Phosphonate and phosphinate metabolism: 1, 3
- Biosynthesis of siderophore group nonribosomal peptides: 1, 1
- Taurine and hypotaurine metabolism: 1, 1
- Squalene and cholesterol synthesis: 1, 3
- O-glycan degradation: 1, 2
- CoA catabolism: 1, 1
- Oxidative phosphorylation: 1, 1
- Plant polysaccharide degradation: 1, 1
- Carbon fixation in photosynthetic organisms: 1, 1
- Steroid metabolism: 1, 1

Biomass reaction biomass479: 0.0030965 10-Formyltetrahydrofolate + 0.0030965 2-Demethylmenaquinone 8 + 0.0030965 5-Methyltetrahydrofolate + 0.0030965 acyl carrier protein + 0.025011 Peptidoglycan polymer (n subunits) + 0.0030965 Adenosylcobalamin + 0.42793 L-alanine + 0.0030965 S-Adenosyl-L-methionine + 0.2467 L-arginine + 0.20083 L-asparagine + 0.20083 L-aspartate + 40.1102 ATP + 0.0030965 calcium(2+) + 0.0030965 Chloride + 0.010648 cardiolipin (tetraoctadecanoyl, n-C18:0) + 0.010648 cardiolipin (14-methyl-hexadecanoyl, anteiso-C17) + 0.010648 cardiolipin (15-methyl-hexadecanoyl, iso-C17) + 0.0030965 Coenzyme A + 0.0030965 Co2+ + 0.025011 core oligosaccharide lipid A + 0.084104 CTP + 0.0030965 Cu2+ + 0.076146 L-cysteine + 0.010673 dATP + 0.021363 dCTP + 0.021363 dGTP + DNA replication + 0.02504 dTDP-L-rhamnose + 0.010673 dTTP + 0.0030965 Flavin adenine dinucleotide oxidized + 0.0030965 Fe2+ + 0.0030965 Fe3+ + 0.21909 L-glutamine + 0.21909 L-glutamate + 0.50987 Glycine + 0.0030965 Reduced glutathione + 0.13541 GTP + 35.5403 Water + 0.079264 L-histidine + 0.2418 L-isoleucine + 0.0030965 potassium + 0.02504 KDO(2)-lipid IV(A) with laurate + 0.37539 L-leucine + 0.28544 L-lysine + 0.1278 L-methionine + 0.0030965 magnesium + 0.0030965 Mn2+ + 0.0030965 Menaquinone 8 + 0.0030965 Nicotinamide adenine dinucleotide + 0.0030965 Nicotinamide adenine dinucleotide phosphate + 0.010648 phosphatidylethanolamine (dioctadecanoyl, n-C18:0) + 0.010648 Phosphatidylethanolamine (14-methyl-hexadecanoyl, anteiso-C17) + 0.010648 Phosphatidylethanolamine (15-methyl-hexadecanoyl, iso-C17) + 0.010648 Phosphatidylglycerol (dioctadecanoyl, n-C18:0) + 0.010648 Phosphatidylglycerol (14-methyl-hexadecanoyl, anteiso-C17) + 0.010648 Phosphatidylglycerol (15-methyl-hexadecanoyl, iso-C17) + 0.15452 L-phenylalanine + 0.0030965 Protoheme + 0.18435 L-proline + Protein biosynthesis + 0.0030965 Putrescine + 0.0030965 Pyridoxal 5-phosphate + 0.0030965 Ubiquinone-8 + 0.0030965 Riboflavin + RNA transcription + 0.17946 L-serine + 0.0030965 Siroheme + 0.0030965 sulfate + 0.0030965 Spermidine + 0.0030965 5,6,7,8-Tetrahydrofolate + 0.0030965 Thiamine diphosphate + 0.21107 L-threonine + 0.047202 L-tryptophan + 0.12068 L-tyrosine + 0.025011 Undecaprenyl diphosphate + 0.090832 UTP + 0.35223 L-valine + 0.0030965 Zinc => 0.025011 Peptidoglycan polymer (n-1 subunits) + 40 ADP + 0.0030965 apoprotein + Produced biomass + 0.0030965 Cobinamide + 0.0030965 5,6-Dimethylbenzimidazole + 40 proton + 39.9969 hydrogenphosphate + 0.48459 Diphosphate